1403336.3 (emmamglass/PATHGENN): Phenylalanine, tyrosine and tryptophan biosynthesis
Organism: Porphyromonas gingivalis AJW4
11 reactions and 13 genes.
The model file names no subsystems; reactions are grouped by the subsystem or pathway that their identifiers have in BiGG, VMH, KEGG or MetaCyc, so a group may be only a fragment of its pathway.
Gene identifiers with a prefix, such as puv:PUV_21100, appear to be sequence matches in KEGG and can belong to other species.

1. Shikimate 5-Dehydrogenase, EC 1.1.1.25, 1.1.1.282
   NADP + Shikimate ⇌ NADPH + H+ + 3-Dehydroshikimate  (cytosol)
   Genes: puv:PUV_21100 or ptp:RCA23_c30470 or pgi:PG_0978

2. 3-DEHYDROQUINATE-DEHYDRATASE-RXN, EC 4.2.1.10
   5-Dehydroquinate ⇌ 3-Dehydroshikimate + H2O  (cytosol)
   Genes: puv:PUV_21100 or pgt:PGTDC60_0569

3. 3-Phosphoshikimate 1-Carboxyvinyltransferase, EC 2.5.1.19
   3-phosphoshikimate + Phosphoenolpyruvate → 5-O--1-Carboxyvinyl-3-phosphoshikimate + Phosphate  (cytosol)
   Genes: elt:FGE20_03965 or pgt:PGTDC60_0215

4. Chorismate Synthase, EC 4.2.3.5
   5-O--1-Carboxyvinyl-3-phosphoshikimate → Phosphate + Chorismate  (cytosol)
   Genes: pgn:PGN_1104

5. ANS, EC 4.1.3.27
   L-Glutamine + Chorismate → Anthranilate + Pyruvate + L-Glutamate + H+  (cytosol)
   Genes: bba:Bd0234 or pgt:PGTDC60_1836

6. ANPRT, EC 2.4.2.18
   Anthranilate + PRPP → N-5-phosphoribosyl-anthranilate + PPi + H+  (cytosol)
   Genes: daa:AKL17_1428

7. Chorismate Pyruvate-Lyase (Amino-Accepting; Anthranilate-Forming), EC 4.1.3.27
   NH3 + Chorismate → H2O + Pyruvate + H+ + Anthranilate  (cytosol)
   Genes: bba:Bd0234 or pgt:PGTDC60_1836

8. Chorismate Mutase, EC 5.4.99.5
   Chorismate → Prephenate  (cytosol)
   Genes: pgi:PG_0885

9. L-arogenate:2-oxoglutarate aminotransferase, EC 2.6.1.57, 2.6.1.78
   Pretyrosine + Oxaloacetate ⇌ Prephenate + L-Aspartate  (cytosol)
   Genes: mdv:C5Q96_00430

10. Phosphoenolpyruvate:D-Erythrose-4-Phosphate C-(1-Carboxyvinyl)Transferase (Phosphate Hydrolysing, 2-Carboxy-2-Oxoethyl-Forming), EC 2.5.1.54, 4.1.2.15
   H2O + Phosphoenolpyruvate + D-Erythrose4-phosphate → DAHP + Phosphate  (cytosol)

11. 3-Dehydroquinate-Synthase-Rxn.D, EC 4.2.3.4
   DAHP → Phosphate + 5-Dehydroquinate  (cytosol)
   Genes: pgi:PG_1247